SRR9274600.asm1 (Gibbons-Lab/2021_microbiome_course_data): Transport, Inner Membrane (part 2 of 2)
Organism: an organism or community that the file does not name
231 reactions and 83 genes.
The model file names no subsystems; reactions are grouped by the subsystem or pathway that their identifiers have in BiGG, VMH, KEGG or MetaCyc, so a group may be only a fragment of its pathway.

126. Nitrate transport in via proton symport (periplasm)
   H+ [periplasm] + Nitrate [periplasm] => H+ [cytosol] + Nitrate [cytosol]
   Genes: k141_75_54

127. Phosphatidate transport via ABC system (n-C12:0, periplasm)
   ATP [cytosol] + H2O [cytosol] + 1,2-didodecanoyl-sn-glycerol 3-phosphate [cytosol] => ADP [cytosol] + H+ [cytosol] + 1,2-didodecanoyl-sn-glycerol 3-phosphate [periplasm] + Phosphate [cytosol]
   Genes: k141_21_59

128. Phosphatidate transport via ABC system (n-C14:0, periplasm)
   ATP [cytosol] + H2O [cytosol] + 1,2-ditetradecanoyl-sn-glycerol 3-phosphate [cytosol] => ADP [cytosol] + H+ [cytosol] + 1,2-ditetradecanoyl-sn-glycerol 3-phosphate [periplasm] + Phosphate [cytosol]
   Genes: k141_21_59

129. Phosphatidate transport via ABC system (n-C14:1, periplasm)
   ATP [cytosol] + H2O [cytosol] + 1,2-ditetradec-7-enoyl-sn-glycerol 3-phosphate [cytosol] => ADP [cytosol] + H+ [cytosol] + 1,2-ditetradec-7-enoyl-sn-glycerol 3-phosphate [periplasm] + Phosphate [cytosol]
   Genes: k141_21_59

130. Phosphatidate transport via ABC system (n-C16:0, periplasm)
   ATP [cytosol] + H2O [cytosol] + 1,2-dihexadecanoyl-sn-glycerol 3-phosphate [cytosol] => ADP [cytosol] + H+ [cytosol] + 1,2-dihexadecanoyl-sn-glycerol 3-phosphate [periplasm] + Phosphate [cytosol]
   Genes: k141_21_59

131. Phosphatidate transport via ABC system (n-C16:1, periplasm)
   ATP [cytosol] + H2O [cytosol] + 1,2-dihexadec-9-enoyl-sn-glycerol 3-phosphate [cytosol] => ADP [cytosol] + H+ [cytosol] + 1,2-dihexadec-9-enoyl-sn-glycerol 3-phosphate [periplasm] + Phosphate [cytosol]
   Genes: k141_21_59

132. Phosphatidate transport via ABC system (n-C18:0, periplasm)
   ATP [cytosol] + H2O [cytosol] + 1,2-dioctadecanoyl-sn-glycerol 3-phosphate [cytosol] => ADP [cytosol] + H+ [cytosol] + 1,2-dioctadecanoyl-sn-glycerol 3-phosphate [periplasm] + Phosphate [cytosol]
   Genes: k141_21_59

133. Phosphatidate transport via ABC system (n-C18:1, periplasm)
   ATP [cytosol] + H2O [cytosol] + 1,2-dioctadec-11-enoyl-sn-glycerol 3-phosphate [cytosol] => ADP [cytosol] + H+ [cytosol] + 1,2-dioctadec-11-enoyl-sn-glycerol 3-phosphate [periplasm] + Phosphate [cytosol]
   Genes: k141_21_59

134. Phosphatidylethanolamine transport via ABC system (n-C12:0, periplasm)
   ATP [cytosol] + H2O [cytosol] + Phosphatidylethanolamine (didodecanoyl, n-C12:0) [cytosol] => ADP [cytosol] + H+ [cytosol] + Phosphatidylethanolamine (didodecanoyl, n-C12:0) [periplasm] + Phosphate [cytosol]
   Genes: k141_21_59

135. Phosphatidylethanolamine transport via ABC system (n-C14:0, periplasm)
   ATP [cytosol] + H2O [cytosol] + Phosphatidylethanolamine (ditetradecanoyl, n-C14:0) [cytosol] => ADP [cytosol] + H+ [cytosol] + Phosphatidylethanolamine (ditetradecanoyl, n-C14:0) [periplasm] + Phosphate [cytosol]
   Genes: k141_21_59

136. Phosphatidylethanolamine transport via ABC system (n-C14:1, periplasm)
   ATP [cytosol] + H2O [cytosol] + Phosphatidylethanolamine (ditetradec-7-enoyl, n-C14:1) [cytosol] => ADP [cytosol] + H+ [cytosol] + Phosphatidylethanolamine (ditetradec-7-enoyl, n-C14:1) [periplasm] + Phosphate [cytosol]
   Genes: k141_21_59

137. Phosphatidylethanolamine transport via ABC system (n-C16:0, periplasm)
   ATP [cytosol] + H2O [cytosol] + Phosphatidylethanolamine (dihexadecanoyl, n-C16:0) [cytosol] => ADP [cytosol] + H+ [cytosol] + Phosphatidylethanolamine (dihexadecanoyl, n-C16:0) [periplasm] + Phosphate [cytosol]
   Genes: k141_21_59

138. Phosphatidylethanolamine transport via ABC system (n-C16:1, periplasm)
   ATP [cytosol] + H2O [cytosol] + Phosphatidylethanolamine (dihexadec-9enoyl, n-C16:1) [cytosol] => ADP [cytosol] + H+ [cytosol] + Phosphatidylethanolamine (dihexadec-9enoyl, n-C16:1) [periplasm] + Phosphate [cytosol]
   Genes: k141_21_59

139. Phosphatidylethanolamine transport via ABC system (n-C18:0, periplasm)
   ATP [cytosol] + H2O [cytosol] + Phosphatidylethanolamine (dioctadecanoyl, n-C18:0) [cytosol] => ADP [cytosol] + H+ [cytosol] + Phosphatidylethanolamine (dioctadecanoyl, n-C18:0) [periplasm] + Phosphate [cytosol]
   Genes: k141_21_59

140. Phosphatidylethanolamine transport via ABC system (n-C18:1, periplasm)
   ATP [cytosol] + H2O [cytosol] + Phosphatidylethanolamine (dioctadec-11-enoyl, n-C18:1) [cytosol] => ADP [cytosol] + H+ [cytosol] + Phosphatidylethanolamine (dioctadec-11-enoyl, n-C18:1) [periplasm] + Phosphate [cytosol]
   Genes: k141_21_59

141. Phosphatidylglycerol transport via ABC system (n-C12:0, periplasm)
   ATP [cytosol] + H2O [cytosol] + Phosphatidylglycerol (didodecanoyl, n-C12:0) [cytosol] => ADP [cytosol] + H+ [cytosol] + Phosphatidylglycerol (didodecanoyl, n-C12:0) [periplasm] + Phosphate [cytosol]
   Genes: k141_21_59

142. Phosphatidylglycerol transport via ABC system (n-C14:0, periplasm)
   ATP [cytosol] + H2O [cytosol] + Phosphatidylglycerol (ditetradecanoyl, n-C14:0) [cytosol] => ADP [cytosol] + H+ [cytosol] + Phosphatidylglycerol (ditetradecanoyl, n-C14:0) [periplasm] + Phosphate [cytosol]
   Genes: k141_21_59

143. Phosphatidylglycerol transport via ABC system (n-C14:1, periplasm)
   ATP [cytosol] + H2O [cytosol] + Phosphatidylglycerol (ditetradec-7-enoyl, n-C14:1) [cytosol] => ADP [cytosol] + H+ [cytosol] + Phosphatidylglycerol (ditetradec-7-enoyl, n-C14:1) [periplasm] + Phosphate [cytosol]
   Genes: k141_21_59

144. Phosphatidylglycerol transport via ABC system (n-C16:0, periplasm)
   ATP [cytosol] + H2O [cytosol] + Phosphatidylglycerol (dihexadecanoyl, n-C16:0) [cytosol] => ADP [cytosol] + H+ [cytosol] + Phosphatidylglycerol (dihexadecanoyl, n-C16:0) [periplasm] + Phosphate [cytosol]
   Genes: k141_21_59

145. Phosphatidylglycerol transport via ABC system (n-C16:1, periplasm)
   ATP [cytosol] + H2O [cytosol] + Phosphatidylglycerol (dihexadec-9-enoyl, n-C16:1) [cytosol] => ADP [cytosol] + H+ [cytosol] + Phosphatidylglycerol (dihexadec-9-enoyl, n-C16:1) [periplasm] + Phosphate [cytosol]
   Genes: k141_21_59

146. Phosphatidylglycerol transport via ABC system (n-C18:0, periplasm)
   ATP [cytosol] + H2O [cytosol] + Phosphatidylglycerol (dioctadecanoyl, n-C18:0) [cytosol] => ADP [cytosol] + H+ [cytosol] + Phosphatidylglycerol (dioctadecanoyl, n-C18:0) [periplasm] + Phosphate [cytosol]
   Genes: k141_21_59

147. Phosphatidylglycerol transport via ABC system (n-C18:1, periplasm)
   ATP [cytosol] + H2O [cytosol] + Phosphatidylglycerol (dioctadec-11-enoyl, n-C18:1) [cytosol] => ADP [cytosol] + H+ [cytosol] + Phosphatidylglycerol (dioctadec-11-enoyl, n-C18:1) [periplasm] + Phosphate [cytosol]
   Genes: k141_21_59

148. Phosphatidylglycerophosphate transport via ABC system (n-C12:0, periplasm)
   ATP [cytosol] + H2O [cytosol] + Phosphatidylglycerophosphate (didodecanoyl, n-C12:0) [cytosol] => ADP [cytosol] + H+ [cytosol] + Phosphatidylglycerophosphate (didodecanoyl, n-C12:0) [periplasm] + Phosphate [cytosol]
   Genes: k141_21_59

149. Phosphatidylglycerophosphate transport via ABC system (n-C14:0, periplasm)
   ATP [cytosol] + H2O [cytosol] + Phosphatidylglycerophosphate (ditetradecanoyl, n-C14:0) [cytosol] => ADP [cytosol] + H+ [cytosol] + Phosphatidylglycerophosphate (ditetradecanoyl, n-C14:0) [periplasm] + Phosphate [cytosol]
   Genes: k141_21_59

150. Phosphatidylglycerophosphate transport via ABC system (n-C14:1, periplasm)
   ATP [cytosol] + H2O [cytosol] + Phosphatidylglycerophosphate (ditetradec-7-enoyl, n-C14:1) [cytosol] => ADP [cytosol] + H+ [cytosol] + Phosphatidylglycerophosphate (ditetradec-7-enoyl, n-C14:1) [periplasm] + Phosphate [cytosol]
   Genes: k141_21_59

151. Phosphatidylglycerophosphate transport via ABC system (n-C16:0, periplasm)
   ATP [cytosol] + H2O [cytosol] + Phosphatidylglycerophosphate (dihexadecanoyl, n-C16:0) [cytosol] => ADP [cytosol] + H+ [cytosol] + Phosphatidylglycerophosphate (dihexadecanoyl, n-C16:0) [periplasm] + Phosphate [cytosol]
   Genes: k141_21_59

152. Phosphatidylglycerophosphate transport via ABC system (n-C16:1, periplasm)
   ATP [cytosol] + H2O [cytosol] + Phosphatidylglycerophosphate (dihexadec-9-enoyl, n-C16:1) [cytosol] => ADP [cytosol] + H+ [cytosol] + Phosphatidylglycerophosphate (dihexadec-9-enoyl, n-C16:1) [periplasm] + Phosphate [cytosol]
   Genes: k141_21_59

153. Phosphatidylglycerophosphate transport via ABC system (n-C18:0, periplasm)
   ATP [cytosol] + H2O [cytosol] + Phosphatidylglycerophosphate (dioctadecanoyl, n-C18:0) [cytosol] => ADP [cytosol] + H+ [cytosol] + Phosphatidylglycerophosphate (dioctadecanoyl, n-C18:0) [periplasm] + Phosphate [cytosol]
   Genes: k141_21_59

154. Phosphatidylglycerophosphate transport via ABC system (n-C18:1, periplasm)
   ATP [cytosol] + H2O [cytosol] + Phosphatidylglycerophosphate (dioctadec-11-enoyl, n-C18:1) [cytosol] => ADP [cytosol] + H+ [cytosol] + Phosphatidylglycerophosphate (dioctadec-11-enoyl, n-C18:1) [periplasm] + Phosphate [cytosol]
   Genes: k141_21_59

155. Phosphate transport in via three Na+ symporter (periplasm)
   3 Sodium [periplasm] + Phosphate [periplasm] => 3 Sodium [cytosol] + Phosphate [cytosol]
   Genes: k141_103_28

156. Inorganic diphosphatase (one proton translocation) (periplasm), EC 3.6.1.1
   H2O [cytosol] + Diphosphate [cytosol] => H+ [periplasm] + 2 Phosphate [cytosol]
   Genes: k141_21_90

157. Na+/Propionate symporter (periplasm)
   Sodium [periplasm] + Propionate (n-C3:0) [periplasm] => Sodium [cytosol] + Propionate (n-C3:0) [cytosol]

158. Propanol transport in via proton symport (periplasm)
   H+ [periplasm] + 1-Propanol [periplasm] => H+ [cytosol] + 1-Propanol [cytosol]

159. L-Prolinylglycine (Pro-Gly) transport via ABC system (periplasm)
   ATP [cytosol] + H2O [cytosol] + L-Prolinylglycine [periplasm] => ADP [cytosol] + H+ [cytosol] + Phosphate [cytosol] + L-Prolinylglycine [cytosol]
   Genes: k141_102_4

160. L-proline transport via ABC system (periplasm)
   ATP [cytosol] + H2O [cytosol] + L-Proline [periplasm] => ADP [cytosol] + H+ [cytosol] + Phosphate [cytosol] + L-Proline [cytosol]
   Genes: k141_105_11 or k141_152_113 or k141_184_8 or (k141_184_7 and k141_184_8)

161. Putrescine transport via ABC system (periplasm), EC 3.6.3.31
   ATP [cytosol] + H2O [cytosol] + Putrescine [periplasm] => ADP [cytosol] + H+ [cytosol] + Phosphate [cytosol] + Putrescine [cytosol]
   Genes: k141_189_104 or k141_189_106 or (k141_121_14 and k141_189_104) or (k141_189_104 and k141_189_106) or (k141_189_105 and k141_189_106) or (k141_121_14 and k141_189_104 and k141_189_105) or (k141_189_104 and k141_189_105 and k141_189_106) or (k141_189_104 and k141_189_105 and k141_21_83)

162. Pyruvate reversible transport via proton symport (periplasm)
   H+ [periplasm] + Pyruvate [periplasm] => H+ [cytosol] + Pyruvate [cytosol]

163. P methyltoluene passive diffusion
   P-methyltoluene [periplasm] => P-methyltoluene [cytosol]

164. R 3 Hydroxy acid transport diffusion C70   periplasm
   3 hydroxyheptanoic acid [periplasm] <=> 3 hydroxyheptanoic acid [cytosol]

165. R 3 Hydroxyphenyl acid transport diffusion C50   periplasm
   3 Hydroxy 5 phenylpentanoic acic [periplasm] <=> 3 Hydroxy 5 phenylpentanoic acic [cytosol]

166. R 3 Hydroxyphenyl acid transport diffusion C60   periplasm
   3 Hydroxy 6 phenylhexanoic acid [periplasm] <=> 3 Hydroxy 6 phenylhexanoic acid [cytosol]

167. R 3 Hydroxyphenyl acid transport diffusion C70   periplasm
   3 Hydroxy 7 phenylheptanoic acid [periplasm] <=> 3 Hydroxy 7 phenylheptanoic acid [cytosol]

168. R 3 Hydroxyphenyl acid transport diffusion C80   periplasm
   3 Hydroxy 8 phenyloctanoic acid [periplasm] <=> 3 Hydroxy 8 phenyloctanoic acid [cytosol]

169. D-ribose transport via ABC system (periplasm), EC 3.6.3.17
   ATP [cytosol] + H2O [cytosol] + D-Ribose [periplasm] => ADP [cytosol] + H+ [cytosol] + Phosphate [cytosol] + D-Ribose [cytosol]
   Genes: k141_106_14 or k141_166_2 or k141_189_7

170. L-rhamnose transport via proton symport (periplasm)
   H+ [periplasm] + L-Rhamnose [periplasm] => H+ [cytosol] + L-Rhamnose [cytosol]
   Genes: k141_62_48

171. Salmochelin S4 transport via ABC system periplasm
   ATP [cytosol] + H2O [cytosol] + Salmochelin-S4 [cytosol] => ADP [cytosol] + H+ [cytosol] + Phosphate [cytosol] + Salmochelin-S4 [periplasm]
   Genes: k141_21_59

172. Sulfite transport via ABC system (periplasm)
   ATP [cytosol] + H2O [cytosol] + Sulfite [periplasm] => ADP [cytosol] + H+ [cytosol] + Phosphate [cytosol] + Sulfite [cytosol]
   Genes: k141_114_10 or k141_121_14

173. Sulfate transport via sodium symport
   Sodium [periplasm] + Sulfate [periplasm] => Sodium [cytosol] + Sulfate [cytosol]
   Genes: k141_189_31

174. Sucrose transport via PEP:Pyr  (periplasm)
   Phosphoenolpyruvate [cytosol] + Sucrose [periplasm] => Pyruvate [cytosol] + Sucrose 6-phosphate [cytosol]
   Genes: k141_200_91

175. D-tartrate transport via proton symport (3 H) (periplasm)
   3 H+ [periplasm] + D-tartrate [periplasm] => 3 H+ [cytosol] + D-tartrate [cytosol]
   Genes: k141_194_8

176. Taurine transport via ABC system (periplasm), EC 3.6.3.36
   ATP [cytosol] + H2O [cytosol] + Taurine [periplasm] => ADP [cytosol] + H+ [cytosol] + Phosphate [cytosol] + Taurine [cytosol]
   Genes: k141_102_4 or k141_121_14

177. Thymidine transport in via proton symport (periplasm)
   H+ [periplasm] + Thymidine [periplasm] => H+ [cytosol] + Thymidine [cytosol]
   Genes: k141_58_36

178. L-threonine transport via ABC system (periplasm)
   ATP [cytosol] + H2O [cytosol] + L-Threonine [periplasm] => ADP [cytosol] + H+ [cytosol] + Phosphate [cytosol] + L-Threonine [cytosol]
   Genes: k141_114_12

179. Trinitrotoluene transport via diffusion  periplasm to cytosol  irreversible
   2 4 6 Trinitrotoluene [periplasm] => 2 4 6 Trinitrotoluene [cytosol]

180. Toluene transport in via proton symport
   H+ [periplasm] + Toluene [periplasm] => H+ [cytosol] + Toluene [cytosol]

181. Trehalose transport via PEP:Pyr PTS (periplasm), EC 2.7.1.69
   Phosphoenolpyruvate [cytosol] + Trehalose [periplasm] => Pyruvate [cytosol] + Alpha,alpha'-Trehalose 6-phosphate [cytosol]
   Genes: k141_200_91

182. Tetracycline transport
   H+ [periplasm] + Tetracycline [periplasm] => H+ [cytosol] + Tetracycline [cytosol]

183. Uric acid transporter
   H+ [periplasm] + Urate [periplasm] => H+ [cytosol] + Urate [cytosol]
   Genes: k141_47_1

184. Urea transport via facilitate diffusion (periplasm)
   Urea [periplasm] <=> Urea [cytosol]
   Genes: k141_155_1

185. Uridine transport in via proton symport (periplasm)
   H+ [periplasm] + Uridine [periplasm] => H+ [cytosol] + Uridine [cytosol]
   Genes: k141_58_36

186. L-valine transport via ABC system (periplasm)
   ATP [cytosol] + H2O [cytosol] + L-Valine [periplasm] => ADP [cytosol] + H+ [cytosol] + Phosphate [cytosol] + L-Valine [cytosol]
   Genes: k141_114_12 or k141_152_113 or (k141_105_11 and k141_114_12)

187. Xanthine transport in via proton symport (periplasm)
   H+ [periplasm] + Xanthine [periplasm] => H+ [cytosol] + Xanthine [cytosol]
   Genes: k141_200_120 or k141_47_1

188. Xanthine reversible transport (periplasm)
   Xanthine [periplasm] <=> Xanthine [cytosol]

189. Xanthosine transport via proton symport (periplasm)
   H+ [periplasm] + Xanthosine [periplasm] => H+ [cytosol] + Xanthosine [cytosol]
   Genes: k141_58_36

190. D-xylose transport in via proton symport (periplasm)
   H+ [periplasm] + D-Xylose [periplasm] => H+ [cytosol] + D-Xylose [cytosol]
   Genes: k141_110_1 or k141_57_91

191. Autoinducer-2 ABC transporter
   ATP [cytosol] + H2O [cytosol] + (2R,4S)-2-methyl-2,3,3,4-tetrahydroxytetrahydrofuran [periplasm] => ADP [cytosol] + H+ [cytosol] + (2R,4S)-2-methyl-2,3,3,4-tetrahydroxytetrahydrofuran [cytosol] + Phosphate [cytosol]
   Genes: k141_189_7

192. Quorum signal AI-2 exporter
   (2R,4S)-2-methyl-2,3,3,4-tetrahydroxytetrahydrofuran [cytosol] => (2R,4S)-2-methyl-2,3,3,4-tetrahydroxytetrahydrofuran [periplasm]

193. L-arabinose transport via ABC system (periplasm), EC 3.6.3.17
   L-Arabinose [periplasm] + ATP [cytosol] + H2O [cytosol] => ADP [cytosol] + L-Arabinose [cytosol] + H+ [cytosol] + Phosphate [cytosol]
   Genes: k141_106_14

194. L-arabinose transport via proton antiport (periplasm)
   L-Arabinose [cytosol] + H+ [periplasm] => L-Arabinose [periplasm] + H+ [cytosol]
   Genes: k141_59_125

195. L-arabinose transport via proton symport (periplasm)
   L-Arabinose [periplasm] + H+ [periplasm] => L-Arabinose [cytosol] + H+ [cytosol]
   Genes: k141_125_1

196. Cadmium (Cd+2) transport out via proton antiport (periplasm)
   Cadmium [cytosol] + H+ [periplasm] + Potassium [periplasm] => Cadmium [periplasm] + H+ [cytosol] + Potassium [cytosol]
   Genes: k141_127_30 or (k141_106_18 and k141_200_115)

197. Ammonium transport out via K+ antiport (periplasm)
   Potassium [cytosol] + Ammonium [periplasm] => Potassium [periplasm] + Ammonium [cytosol]
   Genes: k141_189_26

198. Cobalt transport out via proton antiporter (periplasm)
   Co2+ [cytosol] + H+ [periplasm] + Potassium [periplasm] => Co2+ [periplasm] + H+ [cytosol] + Potassium [cytosol]
   Genes: k141_127_30 or (k141_106_18 and k141_200_115)

199. Iron(II) transport out via antiport (periplasm)
   Fe2+ [cytosol] + H+ [periplasm] + Potassium [periplasm] => Fe2+ [periplasm] + H+ [cytosol] + Potassium [cytosol]
   Genes: k141_127_30 or (k141_106_18 and k141_200_115)

200. Iron (II) transport via ABC system (GTP) (periplasm)
   Fe2+ [periplasm] + GTP [cytosol] + H2O [cytosol] => Fe2+ [cytosol] + GDP [cytosol] + H+ [cytosol] + Phosphate [cytosol]
   Genes: k141_33_5

201. H+/K+ gastric/non-gastric P-ATPase and ABC ATPase (periplasm), EC 3.6.3.10, 3.6.3.12
   ATP [cytosol] + H2O [cytosol] + Potassium [periplasm] => ADP [cytosol] + H+ [periplasm] + Potassium [cytosol] + Phosphate [cytosol]
   Genes: k141_209_18 and k141_209_19 and k141_209_20

202. Nickel transport out via antiport (periplasm)
   H+ [periplasm] + Potassium [periplasm] + Nickel [cytosol] => H+ [cytosol] + Potassium [cytosol] + Nickel [periplasm]
   Genes: k141_127_30 or (k141_106_18 and k141_200_115)

203. Zinc transport out via antiport (periplasm)
   H+ [periplasm] + Potassium [periplasm] + Zinc [cytosol] => H+ [cytosol] + Potassium [cytosol] + Zinc [periplasm]
   Genes: k141_127_30 or (k141_106_18 and k141_200_115)

204. D-carnitine transport via ABC system (periplasm)
   ATP [cytosol] + D-Carnitine [periplasm] + H2O [cytosol] => ADP [cytosol] + D-Carnitine [cytosol] + H+ [cytosol] + Phosphate [cytosol]
   Genes: k141_184_7 and k141_184_8

205. L-carnitine/D-carnitine antiporter (periplasm)
   D-Carnitine [cytosol] + L-Carnitine [periplasm] => D-Carnitine [periplasm] + L-Carnitine [cytosol]

206. Chromate transport via ABC system (periplasm)
   ATP [cytosol] + Chromate [periplasm] + H2O [cytosol] => ADP [cytosol] + Chromate [cytosol] + H+ [cytosol] + Phosphate [cytosol]
   Genes: k141_114_10 or k141_121_14

207. Chromate transport out via proton antiport (cytoplasm to periplasm)
   Chromate [cytosol] + H+ [periplasm] => Chromate [periplasm] + H+ [cytosol]
   Genes: k141_76_7

208. L-cysteine export via ABC system (cytoplasm to periplasm), EC 3.6.3.21
   ATP [cytosol] + L-Cysteine [cytosol] + H2O [cytosol] => ADP [cytosol] + L-Cysteine [periplasm] + H+ [cytosol] + Phosphate [cytosol]
   Genes: (k141_112_10 and k141_152_65) or (k141_112_11 and k141_152_65)

209. L-cysteine uptake via ABC system (periplasm), EC 3.6.3.21
   ATP [cytosol] + L-Cysteine [periplasm] + H2O [cytosol] => ADP [cytosol] + L-Cysteine [cytosol] + H+ [cytosol] + Phosphate [cytosol]
   Genes: k141_21_83

210. D-arabinose transport via proton symport (periplasm)
   D Arabinose [periplasm] + H+ [periplasm] => D Arabinose [cytosol] + H+ [cytosol]
   Genes: k141_125_1

211. D-arabinose transport via proton antiport (periplasm)
   D Arabinose [cytosol] + H+ [periplasm] => D Arabinose [periplasm] + H+ [cytosol]
   Genes: k141_59_125

212. Glycine betaine transport via ABC system (periplasm)
   ATP [cytosol] + Glycine betaine [periplasm] + H2O [cytosol] => ADP [cytosol] + Glycine betaine [cytosol] + H+ [cytosol] + Phosphate [cytosol]
   Genes: k141_184_8 or (k141_184_7 and k141_184_8) or (k141_184_6 and k141_184_7 and k141_184_8)

213. Glycine betaine transport via proton antiport (periplasm)
   Glycine betaine [cytosol] + H+ [periplasm] => Glycine betaine [periplasm] + H+ [cytosol]

214. Glycine transport in via sodium symport (periplasm)
   Glycine [periplasm] + Sodium [periplasm] => Glycine [cytosol] + Sodium [cytosol]
   Genes: k141_180_4

215. Glycine transport via facillitated diffusion
   Glycine [cytosol] <=> Glycine [periplasm]
   Genes: k141_155_1

216. Guanosine transport in via proton symport (periplasm)
   Guanosine [periplasm] + H+ [periplasm] => Guanosine [cytosol] + H+ [cytosol]
   Genes: k141_58_36

217. Guanosine transport out via proton antiport (periplasm)
   Guanosine [cytosol] + H+ [periplasm] => Guanosine [periplasm] + H+ [cytosol]
   Genes: k141_148_38

218. Inosine transport in via proton symport (periplasm)
   H+ [periplasm] + Inosine [periplasm] => H+ [cytosol] + Inosine [cytosol]
   Genes: k141_58_36

219. Inosine transport out via proton antiport (perisplasm)
   H+ [periplasm] + Inosine [cytosol] => H+ [cytosol] + Inosine [periplasm]
   Genes: k141_148_38

220. L-lysine transport via ABC system (periplasm), EC 3.6.3.21
   ATP [cytosol] + H2O [cytosol] + L-Lysine [periplasm] => ADP [cytosol] + H+ [cytosol] + L-Lysine [cytosol] + Phosphate [cytosol]
   Genes: k141_114_10

221. L-lysine transport out via proton antiport (cytoplasm to periplasm)
   H+ [periplasm] + L-Lysine [cytosol] => H+ [cytosol] + L-Lysine [periplasm]
   Genes: k141_156_2

222. Melibiose transport in via symport (periplasm)
   H+ [periplasm] + Melibiose [periplasm] => H+ [cytosol] + Melibiose [cytosol]
   Genes: k141_57_91

223. Melibiose transport in via antiport (periplasm)
   H+ [periplasm] + Melibiose [cytosol] => H+ [cytosol] + Melibiose [periplasm]
   Genes: k141_59_125

224. Manganese transport in via permease (no H+)
   Manganese [cytosol] => Manganese [periplasm]
   Genes: k141_180_108

225. Manganese (Mn+2) transport in via proton symport (periplasm)
   H+ [periplasm] + Manganese [periplasm] => H+ [cytosol] + Manganese [cytosol]
   Genes: k141_176_3 or k141_200_74

226. Protoheme transport via ABC system  periplasm to cytosol
   ATP [cytosol] + H2O [cytosol] + Protoheme [periplasm] => ADP [cytosol] + H+ [cytosol] + Protoheme [cytosol] + Phosphate [cytosol]
   Genes: k141_106_91 and k141_159_16

227. Protoheme transport via ABC system (periplasm), EC 3.6.3.41
   ATP [cytosol] + H2O [cytosol] + Protoheme [cytosol] => ADP [cytosol] + H+ [cytosol] + Protoheme [periplasm] + Phosphate [cytosol]
   Genes: k141_166_2

228. Spermidine transport via ABC system (periplasm), EC 3.6.3.31
   ATP [cytosol] + H2O [cytosol] + Spermidine [periplasm] => ADP [cytosol] + H+ [cytosol] + Phosphate [cytosol] + Spermidine [cytosol]
   Genes: k141_189_106 or (k141_189_105 and k141_189_106) or (k141_189_104 and k141_189_105 and k141_189_106)

229. Spermidine transport out via proton antiport (periplasm)
   H+ [periplasm] + Spermidine [cytosol] => H+ [cytosol] + Spermidine [periplasm]

230. Uracil transport in via proton symport (periplasm)
   H+ [periplasm] + Uracil [periplasm] => H+ [cytosol] + Uracil [cytosol]
   Genes: k141_200_120 or k141_47_1

231. Uracil export via facillitated diffusion (periplasm)
   Uracil [cytosol] => Uracil [periplasm]